Pathway: Citrate cycle (TCA cycle) - Prochlorococcus marinus subsp. pastoris CCMP1986
KEGG pathway pmm00020
Organism: Prochlorococcus marinus subsp. pastoris CCMP1986 (Prokaryotes > Bacteria > Cyanobacteriota > Prochlorococcus)
Genes are placed on KEGG's reference pathway by orthology. The organism may not use every step.
Class: Metabolism > Carbohydrate metabolism

[Citrate cycle, first carbon oxidation, oxaloacetate => 2-oxoglutarate (module M00010, complete in this genome)]
1) Oxaloacetate + Acetyl-CoA <=> Citrate. Citrate + CoA <=> Acetyl-CoA + H2O + Oxaloacetate (R00351, EC 2.3.3.5). Catalysed by 2-methylcitrate synthase: gltA (PMM0161).
2) Citrate <=> Isocitrate. Citrate <=> cis-Aconitate + H2O (R01325, EC 4.2.1.3). Catalysed by aconitate hydratase 2 / 2-methylisocitrate dehydratase: acnB (PMM1700). Then: Isocitrate <=> cis-Aconitate + H2O (R01900, EC 4.2.1.3). Catalysed by aconitate hydratase 2 / 2-methylisocitrate dehydratase: acnB. Alternatively: Citrate <=> Isocitrate (R01324, EC 4.2.1.3). Catalysed by aconitate hydratase 2 / 2-methylisocitrate dehydratase: acnB.
3) Isocitrate => 2-Oxoglutarate. Isocitrate + NADP+ <=> Oxalosuccinate + NADPH + H+ (R01899, EC 1.1.1.42). Catalysed by isocitrate dehydrogenase: icd (PMM1596). Then: Oxalosuccinate <=> 2-Oxoglutarate + CO2 (R00268, EC 1.1.1.42). Catalysed by isocitrate dehydrogenase: icd. Alternatively: Isocitrate + NADP+ <=> 2-Oxoglutarate + CO2 + NADPH + H+ (R00267, EC 1.1.1.42). Catalysed by isocitrate dehydrogenase: icd.

[Pyruvate oxidation, pyruvate => acetyl-CoA (module M00307, complete in this genome)]
1) Pyruvate + Thiamin diphosphate => 2-(alpha-Hydroxyethyl)thiamine diphosphate. Pyruvate + Thiamin diphosphate <=> 2-(alpha-Hydroxyethyl)thiamine diphosphate + CO2 (R00014, EC 1.2.4.1). Catalysed by pyruvate dehydrogenase E1 component subunit alpha: pdhA (PMM1288); pyruvate dehydrogenase E1 component subunit beta: pdhB (PMM0930).
2) 2-(alpha-Hydroxyethyl)thiamine diphosphate + Enzyme N6-(lipoyl)lysine <=> [Dihydrolipoyllysine-residue acetyltransferase] S-acetyldihydrolipoyllysine + Thiamin diphosphate (R03270, EC 1.2.4.1). Catalysed by pyruvate dehydrogenase E1 component subunit alpha: pdhA; pyruvate dehydrogenase E1 component subunit beta: pdhB.
3) [Dihydrolipoyllysine-residue acetyltransferase] S-acetyldihydrolipoyllysine <=> Acetyl-CoA + Enzyme N6-(dihydrolipoyl)lysine. Acetyl-CoA + Enzyme N6-(dihydrolipoyl)lysine <=> CoA + [Dihydrolipoyllysine-residue acetyltransferase] S-acetyldihydrolipoyllysine (R02569, EC 2.3.1.12). Catalysed by pyruvate dehydrogenase E2 component (dihydrolipoyllysine-residue acetyltransferase): pdhC (PMM0405).
  Alternative to steps 1-3: Pyruvate => Acetyl-CoA. Pyruvate + CoA + NAD+ <=> Acetyl-CoA + CO2 + NADH + H+ (R00209, EC 1.2.1.104). Catalysed by pyruvate dehydrogenase E1 component subunit alpha: pdhA; pyruvate dehydrogenase E1 component subunit beta: pdhB; dihydrolipoyl dehydrogenase: lpdA (PMM1298); pyruvate dehydrogenase E2 component (dihydrolipoyllysine-residue acetyltransferase): pdhC.
4) Enzyme N6-(dihydrolipoyl)lysine <=> Enzyme N6-(lipoyl)lysine. Enzyme N6-(dihydrolipoyl)lysine + NAD+ <=> Enzyme N6-(lipoyl)lysine + NADH + H+ (R07618, EC 1.8.1.4). Catalysed by dihydrolipoyl dehydrogenase: lpdA.

[Citrate cycle (TCA cycle, Krebs cycle) (module M00009, partly present)]
1) Acetyl-CoA + Oxaloacetate <=> Citrate. Reaction R00351 (gltA), as in step 1 of module M00010.
2) Citrate <=> Isocitrate. Reaction R01325 (acnB), as in step 2 of module M00010. Then: Reaction R01900 (acnB), as in step 2 of module M00010. Alternatively: Reaction R01324 (acnB), as in step 2 of module M00010.
3) Isocitrate => 2-Oxoglutarate. Reaction R01899 (icd), as in step 3 of module M00010. Then: Reaction R00268 (icd), as in step 3 of module M00010. Alternatively: Reaction R00267 (icd), as in step 3 of module M00010.
4) 2-Oxoglutarate + Enzyme N6-(lipoyl)lysine => [Dihydrolipoyllysine-residue succinyltransferase] S-succinyldihydrolipoyllysine. Reaction R00621 then R03316 or R01700. No gene is listed for this step.
5) [Dihydrolipoyllysine-residue succinyltransferase] S-succinyldihydrolipoyllysine <=> Succinyl-CoA + Enzyme N6-(dihydrolipoyl)lysine. Reaction R02570. No gene is listed for this step.
6) Enzyme N6-(dihydrolipoyl)lysine <=> Enzyme N6-(lipoyl)lysine. Reaction R07618 (lpdA), as in step 4 of module M00307.
7) Succinyl-CoA <=> Succinate. Reaction R00405 or R00432 or R00727 or R10343. No gene is listed for this step.
8) Succinate <=> Fumarate. Reaction R02164. No gene is listed for this step.
9) Fumarate <=> (S)-Malate. (S)-Malate <=> Fumarate + H2O (R01082, EC 4.2.1.2). Catalysed by fumarate hydratase, class II: fumC (PMM1466).
10) (S)-Malate => Oxaloacetate. (S)-Malate + Quinone <=> Oxaloacetate + Hydroquinone (R00361, EC 1.1.5.4). Catalysed by malate dehydrogenase (quinone): mqo (PMM0419).

[Modules complete in this genome]
  Citrate cycle, first carbon oxidation, oxaloacetate => 2-oxoglutarate (M00010)
  Pyruvate oxidation, pyruvate => acetyl-CoA (M00307)
